Path2Models BMID000000141863: Bisphenol degradation
Organism: Paenibacillus polymyxa (strain E681)
1 reaction and 1 gene.
The model assigns no subsystems; reactions are grouped by the KEGG pathway of their KEGG reaction, so a group may be only a fragment of its pathway. Arrows are two-way because the pipeline did not curate directions.

- H(+) + NADH(2-) + 4'-hydroxyacetophenone <-> 4-(1-hydroxyethyl)phenol + NAD(+) in the intracellular. R06891 (EC 1.1.1.-), encoded by PPE_03553.